1496.6058.PATRIC.KEGGprot.bhi (csbl/cdifficile_diet_interactions): Peptidoglycan biosynthesis
Organism: an organism or community that the file does not name
8 reactions and 9 genes.
The model file names no subsystems; reactions are grouped by the subsystem or pathway that their identifiers have in BiGG, VMH, KEGG or MetaCyc, so a group may be only a fragment of its pathway.
Gene identifiers with a prefix, such as halk:CUU95_12670, appear to be sequence matches in KEGG and can belong to other species.

1. Udp-N-Acetylmuramoyl-L-Alanyl-D-Glutamyl-L-Lysine:Alanyl-D-Alanine Ligase (Adp-Forming), EC 6.3.2.10
   UDP-N-acetylmuramoyl-L-alanyl-D-glutamyl-L-lysine + ATP + Ala-Ala <=> UDP-N-acetylmuramoyl-L-alanyl-D-glutamyl-L-lysyl-D-alanyl-D-alanine + ADP + Phosphate + H+  (cytosol)
   Genes: halk:CUU95_12670 or thu:AC731_011185 or cdf:CD630_26550 or dsf:UWK_01734

2. Undecaprenyl-diphosphate phosphohydrolase, EC 3.6.1.27
   Bactoprenyl diphosphate + H2O => Phosphate + 2 H+ + Undecaprenylphosphate  (cytosol)
   Genes: pdc:CDIF630_03270 or cdf:CD630_13320

3. Udpmurac(Oyl-L-Ala-D-Gamma-Glu-L-Lys-D-Ala-D-Ala):Undecaprenyl-Phosphate Phospho-N-Acetylmuramoyl-Pentapeptide-Transferase, EC 2.7.8.13
   UDPMurAc(oyl-L-Ala-D-gamma-Glu-L-Lys-D-Ala-D-Ala) + Undecaprenylphosphate <=> MurAc(oyl-L-Ala-D-gamma-Glu-L-Lys-D-Ala-D-Ala)-diphospho- undecaprenol + UMP  (cytosol)
   Genes: pdc:CDIF630_02908

4. Udp-N-Acetylmuramoyl-L-Alanyl-Gamma-D-Glutamyl-Meso-2,6-Diaminopimeloyl-D-Alanyl-D-Alanine:Undecaprenyl-Phosphate Phospho-N-Acetylmuramoyl-Pentapeptide-Transferase, EC 2.7.8.13
   Undecaprenylphosphate + UDP-N-acetylmuramoyl-L-alanyl-D-glutamyl-6-carboxy-L-lysyl-D-alanyl- D-alanine <=> UMP + Undecaprenyl-diphospho-N-acetylmuramoyl-L-alanyl-D-glutamyl-meso-2-6-diaminopimeloyl-D-alanyl-D-alanine  (cytosol)
   Genes: pdc:CDIF630_02908

5. Udp-N-Acetyl-D-Glucosamine:Undecaprenyl-Diphospho-N-Acetylmuramoyl-L-Alanyl-Gamma-D-Glutamyl-Meso-2,6-Diaminopimeloyl-D-Alanyl-D-Alanine 4-Beta-N-Acetylglucosaminlytransferase, EC 2.4.1.227
   Undecaprenyl-diphospho-N-acetylmuramoyl-L-alanyl-D-glutamyl-meso-2-6-diaminopimeloyl-D-alanyl-D-alanine + UDP-N-acetylglucosamine <=> Undecaprenyl-diphospho-N-acetylmuramoyl--N-acetylglucosamine-L-ala-D-glu-meso-2-6-diaminopimeloyl-D-ala-D-ala + UDP  (cytosol)
   Genes: lxy:O159_16300 or pdc:CDIF630_02905

6. Udp-N-Acetyl-D-Glucosamine:N-Acetyl-Alpha-D-Muramyl(Oyl-L-Ala-Gamma-D-Glu-L-Lys-D-Ala-D-Ala)-Diphosphoundecaprenol 4-Beta-N-Acetylglucosaminlytransferase, EC 2.4.1.227
   MurAc(oyl-L-Ala-D-gamma-Glu-L-Lys-D-Ala-D-Ala)-diphospho- undecaprenol + UDP-N-acetylglucosamine <=> Undecaprenyl-diphospho-N-acetylmuramoyl-(N-acetylglucosamine)-L-alanyl-gamma-D-glutamyl-L-lysyl-D-alanyl-D-alanine + UDP  (cytosol)
   Genes: lxy:O159_16300 or pdc:CDIF630_02905

7. UDP-N-acetylmuramoyl-L-alanyl-D-glutamate:L-lysine ligase, EC 6.3.2.7
   ATP + L-Lysine + UDP-N-acetylmuramoyl-L-alanyl-D-glutamate => UDP-N-acetylmuramoyl-L-alanyl-gamma-D-glutamyl-L-lysine + ADP + Phosphate + H+  (cytosol)

8. UDP-N-acetylmuramoyl-L-alanyl-D-glutamyl-L-lysine:alanyl-D-alanine, EC 6.3.2.10
   ATP + Ala-Ala + UDP-N-acetylmuramoyl-L-alanyl-gamma-D-glutamyl-L-lysine => UDPMurAc(oyl-L-Ala-D-gamma-Glu-L-Lys-D-Ala-D-Ala) + ADP + Phosphate + H+  (cytosol)